Nucleotide metabolism - Burkholderia mallei NCTC 10229
KEGG pathway bml01232
Organism: Burkholderia mallei NCTC 10229 (Prokaryotes > Bacteria > Betaproteobacteria > Burkholderia)
Projected from a reference pathway through KEGG orthologs, so not all of it need apply to this organism.
Class: Pathway map

[Deoxyribonucleotide biosynthesis, ADP/GDP/CDP/UDP => dATP/dGTP/dCTP/dUTP (module M00053, complete in this genome)]
1. ADP => dADP. dADP + Thioredoxin disulfide + H2O <=> Thioredoxin + ADP (R02017, EC 1.17.4.1). Catalysed by ribonucleoside-diphosphate reductase alpha chain: BMA10229_1336, nrdA (BMA10229_A1290); ribonucleoside-diphosphate reductase beta chain: nrdB (BMA10229_A1289).
2. dADP <=> dATP. ATP + dADP <=> ADP + dATP (R01137, EC 2.7.4.6). Catalysed by nucleoside-diphosphate kinase: ndk (BMA10229_A0059).
3. New starting compound: GDP => dGDP. dGDP + Thioredoxin disulfide + H2O <=> GDP + Thioredoxin (R02019, EC 1.17.4.1). Catalysed by ribonucleoside-diphosphate reductase alpha chain: BMA10229_1336, nrdA; ribonucleoside-diphosphate reductase beta chain: nrdB.
4. dGDP <=> dGTP. ATP + dGDP <=> ADP + dGTP (R01857, EC 2.7.4.6). Catalysed by nucleoside-diphosphate kinase: ndk.
5. New starting compound: CDP => dCDP. dCDP + Thioredoxin disulfide + H2O <=> Thioredoxin + CDP (R02024, EC 1.17.4.1). Catalysed by ribonucleoside-diphosphate reductase alpha chain: BMA10229_1336, nrdA; ribonucleoside-diphosphate reductase beta chain: nrdB.
6. dCDP <=> dCTP. ATP + dCDP <=> ADP + dCTP (R02326, EC 2.7.4.6). Catalysed by nucleoside-diphosphate kinase: ndk.
7. New starting compound: UDP <=> dUDP. dUDP + Thioredoxin disulfide + H2O <=> Thioredoxin + UDP (R02018, EC 1.17.4.1). Catalysed by ribonucleoside-diphosphate reductase alpha chain: BMA10229_1336, nrdA; ribonucleoside-diphosphate reductase beta chain: nrdB.
8. dUDP <=> dUTP. ATP + dUDP <=> ADP + dUTP (R02331, EC 2.7.4.6). Catalysed by nucleoside-diphosphate kinase: ndk.

[Pyrimidine deoxyribonucleotide biosynthesis, UDP => dTTP (module M00938, complete in this genome)]
1. UDP <=> dUDP. Reaction R02018 (BMA10229_1336, nrdA, nrdB), as in step 7 of module M00053.
2. dUDP <=> dUTP. Reaction R02331 (ndk), as in step 8 of module M00053.
3. dUTP => dUMP. dUTP + H2O <=> dUMP + Diphosphate (R02100, EC 3.6.1.23). Catalysed by dUTP diphosphatase: dut (BMA10229_A1036).
4. dUMP => dTMP. dUMP + 5,10-Methylenetetrahydrofolate <=> Dihydrofolate + dTMP (R02101, EC 2.1.1.45). Catalysed by thymidylate synthase: thyA (BMA10229_A0897).
5. dTMP => dTDP. ATP + dTMP <=> ADP + dTDP (R02094, EC 2.7.4.9). Catalysed by dTMP kinase: tmk (BMA10229_A3388).
6. dTDP <=> dTTP. ATP + dTDP <=> ADP + dTTP (R02093, EC 2.7.4.6). Catalysed by nucleoside-diphosphate kinase: ndk.

[Guanine ribonucleotide biosynthesis, IMP => GDP,GTP (module M00050, complete in this genome)]
1. IMP => Xanthosine 5'-phosphate. IMP + NAD+ + H2O <=> Xanthosine 5'-phosphate + NADH + H+ (R01130, EC 1.1.1.205). Catalysed by IMP dehydrogenase: guaB (BMA10229_A3287).
2. Xanthosine 5'-phosphate => GMP. ATP + Xanthosine 5'-phosphate + Ammonia <=> AMP + Diphosphate + GMP (R01230, EC 6.3.5.2). Catalysed by GMP synthase (glutamine-hydrolysing): BMA10229_A1623, guaA (BMA10229_A3290). Alternatively: ATP + Xanthosine 5'-phosphate + L-Glutamine + H2O <=> AMP + Diphosphate + GMP + L-Glutamate (R01231, EC 6.3.5.2). Catalysed by GMP synthase (glutamine-hydrolysing): BMA10229_A1623, guaA.
3. GMP <=> GDP. ATP + GMP <=> ADP + GDP (R00332, EC 2.7.4.8). Catalysed by guanylate kinase: gmk (BMA10229_A2648).
4. GDP <=> GTP. ATP + GDP <=> ADP + GTP (R00330, EC 2.7.4.6). Catalysed by nucleoside-diphosphate kinase: ndk.

[Pyrimidine ribonucleotide biosynthesis, UMP => UDP/UTP,CDP/CTP (module M00052, complete in this genome)]
1. UMP <=> UDP. ATP + UMP <=> ADP + UDP (R00158, EC 2.7.4.22). Catalysed by uridylate kinase: pyrH (BMA10229_A3257).
2. UDP <=> UTP. ATP + UDP <=> ADP + UTP (R00156, EC 2.7.4.6). Catalysed by nucleoside-diphosphate kinase: ndk.
3. UTP => CTP. ATP + UTP + Ammonia <=> ADP + Orthophosphate + CTP (R00571, EC 6.3.4.2). Catalysed by CTP synthase: pyrG (BMA10229_A3123). Alternatively: ATP + UTP + L-Glutamine + H2O <=> ADP + Orthophosphate + CTP + L-Glutamate (R00573, EC 6.3.4.2). Catalysed by CTP synthase: pyrG.
4. CTP <=> CDP. ATP + CDP <=> ADP + CTP (R00570, EC 2.7.4.6). Catalysed by nucleoside-diphosphate kinase: ndk.

[Adenine ribonucleotide degradation, AMP => Urate (module M00958, complete in this genome)]
1. AMP => IMP. Reaction R00181. No gene is listed for this step.
2. IMP => Inosine. IMP + H2O <=> Inosine + Orthophosphate (R01126, EC 3.1.3.5). Catalysed by 5'/3'-nucleotidase: surE (BMA10229_A0050).
3. From the substrate of step 1: AMP => Adenosine. AMP + H2O <=> Adenosine + Orthophosphate (R00183, EC 3.1.3.5). Catalysed by 5'/3'-nucleotidase: surE.
4. Adenosine => Inosine. Adenosine + H2O <=> Inosine + Ammonia (R01560, EC 3.5.4.4). Catalysed by purine-nucleoside/S-methyl-5'-thioadenosine phosphorylase / adenosine deaminase: BMA10229_A0084.
5. Inosine <=> Hypoxanthine. Inosine + Orthophosphate <=> Hypoxanthine + alpha-D-Ribose 1-phosphate (R01863, EC 2.4.2.1). Catalysed by purine-nucleoside/S-methyl-5'-thioadenosine phosphorylase / adenosine deaminase: BMA10229_A0084.
6. Hypoxanthine => Xanthine. Hypoxanthine + NAD+ + H2O <=> Xanthine + NADH + H+ (R01768, EC 1.17.1.4). Catalysed by xanthine dehydrogenase small subunit: xdhA (BMA10229_A2705); xanthine dehydrogenase large subunit: BMA10229_A2706.
7. Xanthine => Urate. Xanthine + NAD+ + H2O <=> Urate + NADH + H+ (R02103, EC 1.17.1.4). Catalysed by xanthine dehydrogenase small subunit: xdhA; xanthine dehydrogenase large subunit: BMA10229_A2706.

[Adenine ribonucleotide biosynthesis, IMP => ADP,ATP (module M00049, complete in this genome)]
1. IMP => N6-(1,2-Dicarboxyethyl)-AMP. GTP + IMP + L-Aspartate <=> GDP + Orthophosphate + N6-(1,2-Dicarboxyethyl)-AMP (R01135, EC 6.3.4.4). Catalysed by adenylosuccinate synthase: purA (BMA10229_A0073).
2. N6-(1,2-Dicarboxyethyl)-AMP => AMP. N6-(1,2-Dicarboxyethyl)-AMP <=> Fumarate + AMP (R01083, EC 4.3.2.2). Catalysed by adenylosuccinate lyase: purB (BMA10229_A1216).
3. AMP <=> ADP. ATP + AMP <=> 2 ADP (R00127, EC 2.7.4.3). Catalysed by adenylate kinase: adk (BMA10229_A1049).
4. ADP <=> ATP. ATP + NDP <=> ADP + Nucleoside triphosphate (R00331, EC 2.7.4.6). Catalysed by nucleoside-diphosphate kinase: ndk.

[Guanine ribonucleotide degradation, GMP => Urate (module M00959, complete in this genome)]
1. GMP => Guanosine. GMP + H2O <=> Guanosine + Orthophosphate (R01227, EC 3.1.3.5). Catalysed by 5'/3'-nucleotidase: surE.
2. Guanosine <=> Guanine. Guanosine + Orthophosphate <=> Guanine + alpha-D-Ribose 1-phosphate (R02147, EC 2.4.2.1). Catalysed by purine-nucleoside/S-methyl-5'-thioadenosine phosphorylase / adenosine deaminase: BMA10229_A0084.
3. Guanine => Xanthine. Guanine + H2O <=> Xanthine + Ammonia (R01676, EC 3.5.4.3). Catalysed by guanine deaminase: guaD (BMA10229_A0981).
4. Xanthine => Urate. Reaction R02103 (xdhA, BMA10229_A2706), as in step 7 of module M00958.

[Further reactions]
AMP => Adenine. AMP + H2O <=> Adenine + D-Ribose 5-phosphate (R00182, EC 3.2.2.4). Catalysed by AMP nucleosidase: amn (BMA10229_1684).
Adenine => Hypoxanthine. Adenine + H2O <=> Hypoxanthine + Ammonia (R01244, EC 3.5.4.2). Catalysed by adenine deaminase: add (BMA10229_A0979).
Hypoxanthine => IMP. IMP + Diphosphate <=> Hypoxanthine + 5-Phospho-alpha-D-ribose 1-diphosphate (R01132, EC 2.4.2.8). Catalysed by hypoxanthine phosphoribosyltransferase: BMA10229_A1296.
dGTP => Deoxyguanosine. dGTP + H2O <=> Deoxyguanosine + Triphosphate (R01856, EC 3.1.5.1). Catalysed by dGTPase: BMA10229_A1759.
dGMP => Deoxyguanosine. dGMP + H2O <=> Deoxyguanosine + Orthophosphate (R01968, EC 3.1.3.5). Catalysed by 5'/3'-nucleotidase: surE.
Guanine => GMP. GMP + Diphosphate <=> Guanine + 5-Phospho-alpha-D-ribose 1-diphosphate (R01229, EC 2.4.2.8). Catalysed by hypoxanthine phosphoribosyltransferase: BMA10229_A1296.
dGMP <=> dGDP. ATP + dGMP <=> ADP + dGDP (R02090, EC 2.7.4.8). Catalysed by guanylate kinase: gmk.
Cytosine => Uracil. Cytosine + H2O <=> Uracil + Ammonia (R00974, EC 3.5.4.1). Catalysed by cytosine/creatinine deaminase: codA (BMA10229_0864).
Uracil => UMP. UMP + Diphosphate <=> Uracil + 5-Phospho-alpha-D-ribose 1-diphosphate (R00966, EC 2.4.2.9). Catalysed by uracil phosphoribosyltransferase: upp (BMA10229_A0790); pyrimidine operon attenuation protein / uracil phosphoribosyltransferase: pyrR (BMA10229_A2748).
UMP => Uridine. UMP + H2O <=> Uridine + Orthophosphate (R00963, EC 3.1.3.5). Catalysed by 5'/3'-nucleotidase: surE.
CMP => Cytidine. CMP + H2O <=> Cytidine + Orthophosphate (R00511, EC 3.1.3.5). Catalysed by 5'/3'-nucleotidase: surE.
CMP <=> CDP. ATP + CMP <=> ADP + CDP (R00512, EC 2.7.4.25). Catalysed by CMP/dCMP kinase: cmk (BMA10229_A0948).
dUMP => dUDP. ATP + dUMP <=> ADP + dUDP (R02098, EC 2.7.4.9). Catalysed by dTMP kinase: tmk.
dUMP => Deoxyuridine. dUMP + H2O <=> Deoxyuridine + Orthophosphate (R02102, EC 3.1.3.5). Catalysed by 5'/3'-nucleotidase: surE.
dCMP => Deoxycytidine. dCMP + H2O <=> Deoxycytidine + Orthophosphate (R01664, EC 3.1.3.5). Catalysed by 5'/3'-nucleotidase: surE.
dCMP <=> dCDP. ATP + dCMP <=> ADP + dCDP (R01665, EC 2.7.4.25). Catalysed by CMP/dCMP kinase: cmk.
dCTP => dUTP. dCTP + H2O <=> dUTP + Ammonia (R02325, EC 3.5.4.13). Catalysed by dCTP deaminase: dcd (BMA10229_A2987).
dTMP => Thymidine. dTMP + H2O <=> Thymidine + Orthophosphate (R01569, EC 3.1.3.5). Catalysed by 5'/3'-nucleotidase: surE.
dTTP => dTMP. dTTP + H2O <=> dTMP + Diphosphate (R11323, EC 3.6.1.-). Catalysed by nucleoside triphosphate pyrophosphatase: maf_1 (BMA10229_A0798).
Adenosine <=> AMP. ATP + Adenosine <=> ADP + AMP (R00185, EC 2.7.1.20). Catalysed by adenosine kinase: BMA10229_A1286.
Adenosine <=> Adenine. Adenosine + Orthophosphate <=> Adenine + alpha-D-Ribose 1-phosphate (R01561, EC 2.4.2.1). Catalysed by purine-nucleoside/S-methyl-5'-thioadenosine phosphorylase / adenosine deaminase: BMA10229_A0084.
Xanthine => Xanthosine 5'-phosphate. Xanthosine 5'-phosphate + Diphosphate <=> Xanthine + 5-Phospho-alpha-D-ribose 1-diphosphate (R02142, EC 2.4.2.8). Catalysed by hypoxanthine phosphoribosyltransferase: BMA10229_A1296.
Xanthosine 5'-phosphate => Xanthosine. Xanthosine 5'-phosphate + H2O <=> Xanthosine + Orthophosphate (R02719, EC 3.1.3.5). Catalysed by 5'/3'-nucleotidase: surE.
ATP => dATP. dATP + Thioredoxin disulfide + H2O <=> ATP + Thioredoxin (R02014, EC 1.17.4.2). Catalysed by ribonucleoside-triphosphate reductase (thioredoxin): nrdD (BMA10229_A2904).
ATP => dATP. ATP + Formate <=> dATP + CO2 + H2O (R11634, EC 1.1.98.6). Catalysed by ribonucleoside-triphosphate reductase (formate): nrdD.
GTP => dGTP. dGTP + Thioredoxin disulfide + H2O <=> GTP + Thioredoxin (R02020, EC 1.17.4.2). Catalysed by ribonucleoside-triphosphate reductase (thioredoxin): nrdD.
GTP => dGTP. GTP + Formate <=> dGTP + CO2 + H2O (R11633, EC 1.1.98.6). Catalysed by ribonucleoside-triphosphate reductase (formate): nrdD.
UTP => UMP. UTP + H2O <=> UMP + Diphosphate (R00662, EC 3.6.1.-). Catalysed by nucleoside triphosphate pyrophosphatase: maf_1.
UTP => dUTP. dUTP + Thioredoxin disulfide + H2O <=> UTP + Thioredoxin (R02023, EC 1.17.4.2). Catalysed by ribonucleoside-triphosphate reductase (thioredoxin): nrdD.
UTP => dUTP. UTP + Formate <=> dUTP + CO2 + H2O (R11635, EC 1.1.98.6). Catalysed by ribonucleoside-triphosphate reductase (formate): nrdD.
CTP => CMP. CTP + H2O <=> CMP + Diphosphate (R00515, EC 3.6.1.-). Catalysed by nucleoside triphosphate pyrophosphatase: maf_1.
CTP => dCTP. dCTP + Thioredoxin disulfide + H2O <=> CTP + Thioredoxin (R02022, EC 1.17.4.2). Catalysed by ribonucleoside-triphosphate reductase (thioredoxin): nrdD.
CTP => dCTP. CTP + Formate <=> dCTP + CO2 + H2O (R11636, EC 1.1.98.6). Catalysed by ribonucleoside-triphosphate reductase (formate): nrdD.
XTP => Xanthosine 5'-phosphate. XTP + H2O <=> Xanthosine 5'-phosphate + Diphosphate (R02720, EC 3.6.1.66). Catalysed by XTP/dITP diphosphohydrolase: BMA10229_A2645.
dIDP <=> dITP. ATP + dIDP <=> ADP + dITP (R03530, EC 2.7.4.6). Catalysed by nucleoside-diphosphate kinase: ndk.
dITP => 2'-Deoxyinosine 5'-phosphate. dITP + H2O <=> 2'-Deoxyinosine 5'-phosphate + Diphosphate (R03531, EC 3.6.1.66). Catalysed by XTP/dITP diphosphohydrolase: BMA10229_A2645.
2'-Deoxyinosine 5'-phosphate => Deoxyinosine. 2'-Deoxyinosine 5'-phosphate + H2O <=> Deoxyinosine + Orthophosphate (R12958, EC 3.1.3.5). Catalysed by 5'/3'-nucleotidase: surE.
IDP <=> ITP. ATP + IDP <=> ADP + ITP (R00722, EC 2.7.4.6). Catalysed by nucleoside-diphosphate kinase: ndk.
dAMP <=> dADP. ATP + dAMP <=> ADP + dADP (R01547, EC 2.7.4.3). Catalysed by adenylate kinase: adk.
dAMP => Deoxyadenosine. dAMP + H2O <=> Deoxyadenosine + Orthophosphate (R02088, EC 3.1.3.5). Catalysed by 5'/3'-nucleotidase: surE.

[Modules complete in this genome]
Adenine ribonucleotide biosynthesis, IMP => ADP,ATP (M00049)
Guanine ribonucleotide biosynthesis, IMP => GDP,GTP (M00050)
Pyrimidine ribonucleotide biosynthesis, UMP => UDP/UTP,CDP/CTP (M00052)
Deoxyribonucleotide biosynthesis, ADP/GDP/CDP/UDP => dATP/dGTP/dCTP/dUTP (M00053)
Pyrimidine deoxyribonucleotide biosynthesis, UDP => dTTP (M00938)
Guanine ribonucleotide degradation, GMP => Urate (M00959)
Adenine ribonucleotide degradation, AMP => Urate (M00958)
